Metabolic pathways - Peterkaempfera bronchialis (part 6 of 9)
KEGG pathway stri01100
Organism: Peterkaempfera bronchialis (Prokaryotes > Bacteria > Actinomycetota > Peterkaempfera)
The steps and any description are KEGG's general ones. This genome's genes are matched to them by orthology.

Further reactions:
* 2-Oxo-3-hydroxy-4-phosphobutanoate <=> O-Phospho-4-hydroxy-L-threonine. O-Phospho-4-hydroxy-L-threonine + 2-Oxoglutarate <=> 2-Oxo-3-hydroxy-4-phosphobutanoate + L-Glutamate (R05085, EC 2.6.1.52). Catalysed by phosphoserine aminotransferase: C7M71_012535.
* Pyridoxine phosphate <=> Pyridoxal phosphate. Pyridoxine phosphate + Oxygen <=> Hydrogen peroxide + Pyridoxal phosphate (R00278, EC 1.4.3.5). Catalysed by pyridoxamine 5'-phosphate oxidase: C7M71_003035, pdxH (C7M71_012525).
* L-4-Hydroxyphenylglycine + L-Arginine + L-Serine <=> Nocardicin G. 5 ATP + 3 L-4-Hydroxyphenylglycine + L-Arginine + L-Serine + H2O <=> 5 AMP + 5 Diphosphate + Nocardicin G + L-4-Hydroxyphenylglycyl-L-arginine (R10880). Catalysed by MbtH protein: C7M71_025160, C7M71_026765.
* Phosphoenolpyruvate <=> 3-Phosphonopyruvate (R00661, EC 5.4.2.9). Catalysed by phosphoenolpyruvate phosphomutase: C7M71_015100.
* Thiamin monophosphate <=> Thiamine. Thiamin monophosphate + H2O <=> Thiamine + Orthophosphate (R02135, EC 3.1.3.100). Catalysed by ribosome biogenesis GTPase / thiamine phosphate phosphatase: rsgA (C7M71_005580), rsgA (C7M71_020090).
* L-Tryptophan <=> Tryptamine. L-Tryptophan <=> Tryptamine + CO2 (R00685, EC 4.1.1.105, 4.1.1.28). Catalysed by aromatic-L-amino-acid/L-tryptophan decarboxylase: C7M71_002030, C7M71_006600, C7M71_029515.
* 2-trans,6-trans-Farnesal <=> Farnesoic acid. 2-trans,6-trans-Farnesal + NAD+ + H2O <=> Farnesoic acid + NADH + H+ (R08146, EC 1.2.1.3). Catalysed by aldehyde dehydrogenase (NAD+): C7M71_011010, C7M71_029985.
* (S)-Malate <=> Glyoxylate. (S)-Malate + CoA <=> Acetyl-CoA + H2O + Glyoxylate (R00472, EC 2.3.3.9). Catalysed by malate synthase: C7M71_000840.
* Maleic acid <=> Fumarate (R01087, EC 5.2.1.1). Catalysed by maleate isomerase: C7M71_018270.
* L-Threonine <=> 2-Oxobutanoate. L-Threonine <=> 2-Oxobutanoate + Ammonia (R00996, EC 4.3.1.19). Catalysed by threonine dehydratase: C7M71_005030, C7M71_019155.
* (Gal)1 (GlcNAc)2 (S)1 <=> (Gal)1 (GlcNAc)1 (S)1. G13074 + H2O <=> G01391 + N-Acetyl-D-glucosamine (R07809, EC 3.2.1.52). Catalysed by hexosaminidase: C7M71_010300, C7M71_025935.
* (Gal)1 (GlcNAc)2 (S)2 <=> (Gal)1 (GlcNAc)1 (S)1. G13073 + H2O <=> G01391 + N-Acetyl-D-glucosamine 6-sulfate (R07810, EC 3.2.1.52). Catalysed by hexosaminidase: C7M71_010300, C7M71_025935.
* 7,8-Dihydroneopterin 3'-triphosphate <=> 6-Pyruvoyltetrahydropterin. 7,8-Dihydroneopterin 3'-triphosphate <=> 6-Pyruvoyltetrahydropterin + Triphosphate (R04286, EC 4.2.3.12). Catalysed by 6-pyruvoyltetrahydropterin/6-carboxytetrahydropterin synthase: C7M71_024790.
* N-Acetyl-D-mannosamine 6-phosphate <=> N-Acetylneuraminate 9-phosphate. N-Acetylneuraminate 9-phosphate + Orthophosphate <=> N-Acetyl-D-mannosamine 6-phosphate + Phosphoenolpyruvate + H2O (R04435, EC 2.5.1.56). Catalysed by N-acetylneuraminate synthase: C7M71_012340.
* D-Glyceraldehyde 3-phosphate <=> (5-Formylfuran-3-yl)methyl phosphate. (5-Formylfuran-3-yl)methyl phosphate + Orthophosphate + 2 H2O <=> 2 D-Glyceraldehyde 3-phosphate (R10935, EC 4.2.3.153). Catalysed by (5-formylfuran-3-yl)methyl phosphate synthase: C7M71_008815.
* L-Tyrosine <=> Tyramine. L-Tyrosine <=> Tyramine + CO2 (R00736, EC 4.1.1.28). Catalysed by aromatic-L-amino-acid/L-tryptophan decarboxylase: C7M71_002030, C7M71_006600, C7M71_029515.
* Ammonia <=> L-Glutamine. ATP + L-Glutamate + Ammonia <=> ADP + Orthophosphate + L-Glutamine (R00253, EC 6.3.1.2). Catalysed by glutamine synthetase: glnA (C7M71_006735), C7M71_006995, C7M71_023850, C7M71_023980, C7M71_026195, C7M71_027860.
* Very-long-chain acyl-CoA <=> Very-long-chain alpha-carboxyacyl-CoA. ATP + Very-long-chain acyl-CoA + HCO3- <=> ADP + Orthophosphate + Very-long-chain alpha-carboxyacyl-CoA (R13256, EC 6.4.1.-). Catalysed by acetyl-CoA/propionyl-CoA/long-chain acyl-CoA carboxylase, biotin carboxylase, biotin carboxyl carrier protein: C7M71_010925; propionyl-CoA/long-chain acyl-CoA carboxylase carboxyl transferase subunit: C7M71_010900; acyl-CoA carboxylase epsilon subunit: C7M71_010905.
* (2R)-3-Sulfolactate <=> 3-Sulfopyruvate. (2R)-3-Sulfolactate + NAD+ <=> 3-Sulfopyruvate + NADH + H+ (R07136, EC 1.1.1.37). Catalysed by malate dehydrogenase: C7M71_011355.
* L-Aspartate 4-semialdehyde <=> L-2,4-Diaminobutanoate. L-Glutamate + L-Aspartate 4-semialdehyde <=> 2-Oxoglutarate + L-2,4-Diaminobutanoate (R06977, EC 2.6.1.76). Catalysed by diaminobutyrate-2-oxoglutarate transaminase: C7M71_027075.
* 3-Oxopropanoate <=> Acetyl-CoA. 3-Oxopropanoate + CoA + NAD+ <=> Acetyl-CoA + CO2 + NADH + H+ (R00705, EC 1.2.1.18, 1.2.1.27). Catalysed by malonate-semialdehyde dehydrogenase (acetylating) / methylmalonate-semialdehyde dehydrogenase: mmsA (C7M71_021805).
* 3-Oxopropanoate <=> Acetyl-CoA. 3-Oxopropanoate + CoA + NADP+ <=> Acetyl-CoA + CO2 + NADPH + H+ (R00706, EC 1.2.1.18). Catalysed by malonate-semialdehyde dehydrogenase (acetylating) / methylmalonate-semialdehyde dehydrogenase: mmsA.
* O-Phospho-L-homoserine <=> L-Threonine. O-Phospho-L-homoserine + H2O <=> L-Threonine + Orthophosphate (R01466, EC 4.2.3.1). Catalysed by threonine synthase: C7M71_012940, C7M71_020670.
* (GlcNAc)2 (Man)8 (Asn)1 <=> (GlcNAc)2 (Man)5 (Asn)1. G10694 + 3 H2O <=> G00012 + 3 D-Mannose (R12479, EC 3.2.1.113). Catalysed by mannosyl-oligosaccharide alpha-1,2-mannosidase: C7M71_002995.
* Acetoacetate <=> (R)-3-Hydroxybutanoate. (R)-3-Hydroxybutanoate + NAD+ <=> Acetoacetate + NADH + H+ (R01361, EC 1.1.1.30). Catalysed by 3-hydroxybutyrate dehydrogenase: C7M71_006700.
* dTDP-3-methyl-4-oxo-2,6-dideoxy-D-glucose <=> dTDP-3-methyl-4-oxo-2,6-dideoxy-L-allose (R08934, EC 5.1.3.-). Catalysed by NDP-hexose 5-epimerase: C7M71_025900.
* L-Serine <=> Pyruvate. L-Serine <=> Pyruvate + Ammonia (R00220, EC 4.3.1.17, 4.3.1.19). Catalysed by L-serine dehydratase: C7M71_021105; threonine dehydratase: C7M71_005030, C7M71_019155.
* 3-Aminopropanal <=> beta-Alanine. 3-Aminopropanal + NAD+ + H2O <=> beta-Alanine + NADH + H+ (R00904, EC 1.2.1.3). Catalysed by aldehyde dehydrogenase (NAD+): C7M71_011010, C7M71_029985.
* (2S)-2-Nitrobutanedioate <=> Nitrite. (2S)-2-Nitrobutanedioate <=> Fumarate + Nitrite (R12947, EC 4.3.99.5). Catalysed by nitrosuccinate lyase: pcaB (C7M71_014695).
* 8-Amino-7-(carboxyamino)nonanoate <=> Dethiobiotin. 8-Amino-7-(carboxyamino)nonanoate + ATP <=> Dethiobiotin + ADP + Orthophosphate (R12934, EC 6.3.3.3). Catalysed by dethiobiotin synthetase: C7M71_001900.
* UDP-N-acetyl-alpha-D-glucosamine <=> UDP-N-acetyl-2-amino-2-deoxy-D-glucuronate. UDP-N-acetyl-alpha-D-glucosamine + 2 NAD+ + H2O <=> UDP-N-acetyl-2-amino-2-deoxy-D-glucuronate + 2 NADH + 2 H+ (R00421, EC 1.1.1.136). Catalysed by UDP-N-acetyl-D-glucosamine dehydrogenase: C7M71_018975.
* UDP-2-acetamido-3-amino-2,3-dideoxy-alpha-D-glucuronate <=> UDP-2,3-diacetamido-2,3-dideoxy-alpha-D-glucuronate. Acetyl-CoA + UDP-2-acetamido-3-amino-2,3-dideoxy-alpha-D-glucuronate <=> CoA + UDP-2,3-diacetamido-2,3-dideoxy-alpha-D-glucuronate (R10100, EC 2.3.1.201). Catalysed by UDP-2-acetamido-3-amino-2,3-dideoxy-glucuronate N-acetyltransferase: C7M71_010675.
* Decaprenol phosphate + UDP-N-acetyl-D-glucosamine <=> GlcNAc-pyrophosphoryldecaprenol. UDP-N-acetyl-D-glucosamine + Decaprenol phosphate <=> UMP + GlcNAc-pyrophosphoryldecaprenol (R12075, EC 2.7.8.35). Catalysed by UDP-GlcNAc:undecaprenyl-phosphate/decaprenyl-phosphate GlcNAc-1-phosphate transferase: C7M71_020730.
* 1D-myo-Inositol 3-phosphate <=> myo-Inositol. 1D-myo-Inositol 3-phosphate + H2O <=> myo-Inositol + Orthophosphate (R01187, EC 3.1.3.25). Catalysed by myo-inositol-1(or 4)-monophosphatase: C7M71_022905, C7M71_026795.
* gamma-Glutamyl-gamma-aminobutyraldehyde <=> 4-(L-gamma-Glutamylamino)butanoate. gamma-Glutamyl-gamma-aminobutyraldehyde + NAD+ + H2O <=> 4-(L-gamma-Glutamylamino)butanoate + NADH + H+ (R07417, EC 1.2.1.99). Catalysed by 4-(gamma-glutamylamino)butanal dehydrogenase: C7M71_026180.
* gamma-Glutamyl-gamma-aminobutyraldehyde <=> 4-(L-gamma-Glutamylamino)butanoate. gamma-Glutamyl-gamma-aminobutyraldehyde + NADP+ + H2O <=> 4-(L-gamma-Glutamylamino)butanoate + NADPH + H+ (R07418, EC 1.2.1.99). Catalysed by 4-(gamma-glutamylamino)butanal dehydrogenase: C7M71_026180.
* 5-Hydroxy-L-tryptophan <=> Serotonin. 5-Hydroxy-L-tryptophan <=> Serotonin + CO2 (R02701, EC 4.1.1.28). Catalysed by aromatic-L-amino-acid/L-tryptophan decarboxylase: C7M71_002030, C7M71_006600, C7M71_029515.
* 1-Acyl-sn-glycerol 3-phosphate <=> Phosphatidate. Phosphatidate + CoA <=> 1-Acyl-sn-glycerol 3-phosphate + Acyl-CoA (R02241, EC 2.3.1.51). Catalysed by 1-acyl-sn-glycerol-3-phosphate acyltransferase: C7M71_006400, C7M71_013355, C7M71_024730.
* 2-Hydroxy-5-methyl-1-naphthoate <=> 2,7-Dihydroxy-5-methyl-1-naphthoate. 2-Hydroxy-5-methyl-1-naphthoate + 2 Reduced ferredoxin + 2 H+ + Oxygen <=> 2,7-Dihydroxy-5-methyl-1-naphthoate + 2 Oxidized ferredoxin + H2O (R10796, EC 1.14.15.31). Catalysed by 2-hydroxy-5-methyl-1-naphthoate 7-hydroxylase: C7M71_026660.
* (S)-beta-Tyrosyl-[pcp] <=> (S)-3-Chloro-beta-tyrosyl-[pcp]. (S)-beta-Tyrosyl-[pcp] + FADH2 + Cl- + Oxygen + H+ <=> (S)-3-Chloro-beta-tyrosyl-[pcp] + FAD + 2 H2O (R11368, EC 1.14.19.-). Catalysed by flavin reductase: C7M71_007305, C7M71_017000.
* Monodechloroaminopyrrolnitrin <=> Aminopyrrolnitrin. Monodechloroaminopyrrolnitrin + FADH2 + Cl- + Oxygen + H+ <=> Aminopyrrolnitrin + FAD + 2 H2O (R11106, EC 1.14.19.-). Catalysed by tetracycline 7-halogenase / FADH2 O2-dependent halogenase: C7M71_024630.
* 2,5-Dioxopentanoate <=> 2-Oxoglutarate. 2,5-Dioxopentanoate + NADP+ + H2O <=> 2-Oxoglutarate + NADPH + H+ (R00264, EC 1.2.1.3). Catalysed by aldehyde dehydrogenase (NAD+): C7M71_011010, C7M71_029985.
* delta-Carotene <=> alpha-Carotene (R06962, EC 5.5.1.19). Catalysed by lycopene beta-cyclase: C7M71_002885.
* Prephenate <=> 3-(4-Hydroxyphenyl)pyruvate. Prephenate + NAD+ <=> 3-(4-Hydroxyphenyl)pyruvate + CO2 + NADH + H+ (R01728, EC 1.3.1.12). Catalysed by prephenate dehydrogenase: C7M71_024720.
* Benzyl alcohol <=> Benzaldehyde. Benzyl alcohol + NAD+ <=> Benzaldehyde + NADH + H+ (R01763, EC 1.1.1.90). Catalysed by aryl-alcohol dehydrogenase: C7M71_008805.
* (R)-2-Aza-beta-tyrosyl-[pcp] <=> (R)-2-Aza-3-chloro-beta-tyrosyl-[pcp]. (R)-2-Aza-beta-tyrosyl-[pcp] + FADH2 + Cl- + Oxygen + H+ <=> (R)-2-Aza-3-chloro-beta-tyrosyl-[pcp] + FAD + 2 H2O (R11393, EC 1.14.19.-). Catalysed by flavin reductase: C7M71_007305, C7M71_017000.
* L-Arogenate <=> L-Phenylalanine. L-Arogenate <=> L-Phenylalanine + H2O + CO2 (R00691, EC 4.2.1.51). Catalysed by prephenate dehydratase: C7M71_015985.
* N-Acetyl-D-mannosamine <=> N-Acetylneuraminate. N-Acetylneuraminate + Orthophosphate <=> N-Acetyl-D-mannosamine + Phosphoenolpyruvate + H2O (R01804, EC 2.5.1.56). Catalysed by N-acetylneuraminate synthase: C7M71_012340.
* L-Glutamate 5-semialdehyde <=> L-Glutamate. L-Glutamate 5-semialdehyde + NADP+ + H2O <=> L-Glutamate + NADPH + H+ (R13148, EC 1.2.1.88). Catalysed by 1-pyrroline-5-carboxylate dehydrogenase: pruA (C7M71_000875), pruA (C7M71_023675).
* O-Acetyl-L-serine + Hydrogen sulfide <=> L-Cysteine. O-Acetyl-L-serine + Hydrogen sulfide <=> L-Cysteine + Acetate (R00897, EC 2.5.1.47). Catalysed by cysteine synthase: C7M71_003515.
* Betaine aldehyde <=> Betaine. Betaine aldehyde + NAD+ + H2O <=> Betaine + NADH + 2 H+ (R02565, EC 1.2.1.8). Catalysed by betaine-aldehyde dehydrogenase: C7M71_021745, C7M71_021765, C7M71_027130.
* Betaine aldehyde <=> Betaine. Betaine aldehyde + NADP+ + H2O <=> Betaine + NADPH + 2 H+ (R02566, EC 1.2.1.8). Catalysed by betaine-aldehyde dehydrogenase: C7M71_021745, C7M71_021765, C7M71_027130.
* UDP-N-acetyl-alpha-D-glucosamine <=> UDP-N-acetyl-D-mannosamine (R00420, EC 5.1.3.14). Catalysed by UDP-N-acetylglucosamine 2-epimerase (non-hydrolysing): C7M71_001435, C7M71_022145.
* Hexadecanoic acid <=> Palmitoyl-CoA. ATP + Hexadecanoic acid + CoA <=> AMP + Palmitoyl-CoA + Diphosphate (R01280, EC 6.2.1.3). Catalysed by long-chain-fatty-acid---CoA ligase: C7M71_001115, C7M71_006445, C7M71_008705, C7M71_026705, C7M71_026860.
* Ubiquinone + NADH + H+ => Ubiquinol + NAD+. Ubiquinone + NADH + H+ + 4 H+ <=> Ubiquinol + NAD+ + 4 H+ (R11945, EC 7.1.1.2). Catalysed by NADH-quinone oxidoreductase subunit A: C7M71_012295, C7M71_017930; NADH-quinone oxidoreductase subunit B: C7M71_012290, C7M71_017935; NADH-quinone oxidoreductase subunit C: C7M71_012285, C7M71_017940; NADH-quinone oxidoreductase subunit D: C7M71_017210, C7M71_017945; NADH-quinone oxidoreductase subunit E: C7M71_017950; NADH-quinone oxidoreductase subunit F: nuoF (C7M71_017955); NADH-quinone oxidoreductase subunit G: C7M71_017960; NADH-quinone oxidoreductase subunit H: C7M71_012280, C7M71_017965; NADH-quinone oxidoreductase subunit I: C7M71_012275, C7M71_017970; NADH-quinone oxidoreductase subunit J: C7M71_017975; NADH-quinone oxidoreductase subunit K: C7M71_012265, C7M71_017980; NADH-quinone oxidoreductase subunit L: C7M71_012260, C7M71_017985; NADH-quinone oxidoreductase subunit M: C7M71_012255, C7M71_017990; NADH-quinone oxidoreductase subunit N: C7M71_012250, C7M71_017995.
* D-Ribose 5-phosphate <=> 5-Phospho-alpha-D-ribose 1-diphosphate. ATP + D-Ribose 5-phosphate <=> AMP + 5-Phospho-alpha-D-ribose 1-diphosphate (R01049, EC 2.7.6.1). Catalysed by ribose-phosphate pyrophosphokinase: C7M71_018785.
* D-Ribose 5-phosphate + D-Glyceraldehyde 3-phosphate + L-Glutamine <=> Pyridoxal phosphate. D-Ribose 5-phosphate + D-Glyceraldehyde 3-phosphate + L-Glutamine <=> Pyridoxal phosphate + L-Glutamate + 3 H2O + Orthophosphate (R10089, EC 4.3.3.6). Catalysed by pyridoxal 5'-phosphate synthase pdxS subunit: C7M71_028265; pyridoxal 5'-phosphate synthase pdxT subunit: C7M71_028270.
* 2-Oxoadipate <=> Glutaryl-CoA. 2-Oxoadipate + CoA + NAD+ <=> Glutaryl-CoA + CO2 + NADH + H+ (R01933, EC 1.2.1.-). Catalysed by dihydrolipoyl dehydrogenase: lpdA.
* Cadaverine <=> N-Hydroxycadaverine. Cadaverine + FADH2 + Oxygen <=> N-Hydroxycadaverine + FAD + H2O (R13598, EC 1.14.13.-). Catalysed by putrescine/cadaverine/1,3-diaminopropane N-hydroxylase: C7M71_027085.
* Malonyl-[acyl-carrier protein] + Hexadecanoyl-[acp] <=> 3-Oxostearoyl-[acp]. Hexadecanoyl-[acp] + Malonyl-[acyl-carrier protein] <=> 3-Oxostearoyl-[acp] + Acyl-carrier protein + CO2 (R07762, EC 2.3.1.179). Catalysed by 3-oxoacyl-[acyl-carrier-protein] synthase II: C7M71_007270, fabF, C7M71_010825.
* 3-Oxostearoyl-[acp] <=> (3R)-3-Hydroxyoctadecanoyl-[acyl-carrier protein]. 3-Oxostearoyl-[acp] + NADPH + H+ <=> (3R)-3-Hydroxyoctadecanoyl-[acyl-carrier protein] + NADP+ (R07763, EC 1.1.1.100). Catalysed by 3-oxoacyl-[acyl-carrier protein] reductase: C7M71_002485, C7M71_004060, C7M71_004240, C7M71_024160, fabG, C7M71_026875, C7M71_030260.
* Retinol <=> Retinal. Retinol + NAD+ <=> Retinal + NADH + H+ (R02124, EC 1.1.1.1). Catalysed by alcohol dehydrogenase, propanol-preferring: C7M71_003940, C7M71_018165.
* CoA <=> Acyl-carrier protein. CoA + Apo-[acyl-carrier protein] <=> Adenosine 3',5'-bisphosphate + Acyl-carrier protein (R01625, EC 2.7.8.7, 2.7.8.-). Catalysed by holo-[acyl-carrier protein] synthase: C7M71_002435, C7M71_011705; 4'-phosphopantetheinyl transferase: C7M71_007375, C7M71_013025.
* Hexadecanoyl-[acp] <=> Hexadecenoyl-[acyl-carrier protein]. Hexadecanoyl-[acp] + 2 Reduced ferredoxin + Oxygen + 2 H+ <=> Hexadecenoyl-[acyl-carrier protein] + 2 Oxidized ferredoxin + 2 H2O (R08161, EC 1.14.19.2). Catalysed by acyl-[acyl-carrier protein] desaturase: C7M71_022925.
* Acetoacetyl-CoA <=> Acetoacetate. Succinyl-CoA + Acetoacetate <=> Succinate + Acetoacetyl-CoA (R00410, EC 2.8.3.5). Catalysed by 3-oxoacid CoA-transferase subunit A: C7M71_009950; 3-oxoacid CoA-transferase subunit B: C7M71_009955.
* Acetoacetyl-CoA <=> Acetoacetate. ATP + Acetoacetate + CoA <=> AMP + Diphosphate + Acetoacetyl-CoA (R01357, EC 6.2.1.16). Catalysed by acetoacetyl-CoA synthetase: C7M71_003180.
* Acetoacetyl-CoA <=> (S)-3-Hydroxybutanoyl-CoA. (S)-3-Hydroxybutanoyl-CoA + NADP+ <=> Acetoacetyl-CoA + NADPH + H+ (R01976, EC 1.1.1.157). Catalysed by 3-hydroxybutyryl-CoA dehydrogenase: C7M71_007355, C7M71_008135, C7M71_020795, C7M71_024025, C7M71_027955.
* Butanoyl-CoA <=> Crotonoyl-CoA. Butanoyl-CoA + NADP+ <=> Crotonoyl-CoA + NADPH + H+ (R09738, EC 1.3.1.86). Catalysed by crotonyl-CoA reductase: ccrA (C7M71_024015).
* Crotonoyl-CoA <=> Butanoyl-CoA. Butanoyl-CoA + NAD+ <=> Crotonoyl-CoA + NADH + H+ (R01171, EC 1.3.1.44). Catalysed by enoyl-[acyl-carrier protein] reductase / trans-2-enoyl-CoA reductase (NAD+): fabV.
* 3-Oxopropanoate <=> beta-Alanine. beta-Alanine + 2-Oxoglutarate <=> 3-Oxopropanoate + L-Glutamate (R00908, EC 2.6.1.19, 2.6.1.55). Catalysed by 4-aminobutyrate aminotransferase: C7M71_004835; 4-aminobutyrate aminotransferase / (S)-3-amino-2-methylpropionate transaminase / 5-aminovalerate transaminase: gabT; taurine---2-oxoglutarate transaminase: C7M71_014285, C7M71_029905.
* Propanoyl-CoA <=> Propanoyl phosphate. Propanoyl-CoA + Orthophosphate <=> Propanoyl phosphate + CoA (R00921, EC 2.3.1.8). Catalysed by phosphate acetyltransferase: C7M71_020970.
* Propanoyl-CoA <=> 2-Methylacetoacetyl-CoA. Propanoyl-CoA + Acetyl-CoA <=> CoA + 2-Methylacetoacetyl-CoA (R00927, EC 2.3.1.16). Catalysed by acetyl-CoA acyltransferase: C7M71_000540, C7M71_001160, C7M71_018425, C7M71_023280.
* Propanoyl-CoA <=> Enzyme N6-(S-propyldihydrolipoyl)lysine. Propanoyl-CoA + Enzyme N6-(dihydrolipoyl)lysine <=> CoA + Enzyme N6-(S-propyldihydrolipoyl)lysine (R10998, EC 2.3.1.168). Catalysed by 2-oxoisovalerate dehydrogenase E2 component (dihydrolipoyl transacylase): C7M71_007240, C7M71_015175, C7M71_015750.
* 2,5-Dichloro-4-oxohex-2-enedioate <=> 2,5-Dichloro-carboxymethylenebut-2-en-4-olide. 2,5-Dichloro-carboxymethylenebut-2-en-4-olide + H2O <=> 2,5-Dichloro-4-oxohex-2-enedioate (R06835, EC 3.1.1.45). Catalysed by carboxymethylenebutenolidase: C7M71_003025, C7M71_029145.
* L-Glutamate <=> L-Glutamine. L-Glutamine + H2O <=> L-Glutamate + Ammonia (R00256, EC 3.5.1.2, 6.3.5.5). Catalysed by carbamoyl-phosphate synthase large subunit: C7M71_001410, C7M71_028480; carbamoyl-phosphate synthase small subunit: C7M71_028475; phosphoribosylformylglycinamidine synthase subunit PurQ / glutaminase: C7M71_014220.
* L-Glutamate <=> D-Glutamate (R00260, EC 5.1.1.3). Catalysed by glutamate racemase: C7M71_003410.
* 2-Oxoglutarate <=> L-Glutamate. 2 L-Glutamate + NADP+ <=> L-Glutamine + 2-Oxoglutarate + NADPH + H+ (R00114, EC 1.4.1.13). Catalysed by glutamate synthase (NADPH) large chain: C7M71_005810; glutamate synthase (NADPH) small chain: C7M71_005805.
* L-Glutamate <=> (S)-1-Pyrroline-5-carboxylate. (S)-1-Pyrroline-5-carboxylate + NAD+ + 2 H2O <=> L-Glutamate + NADH + H+ (R00707, EC 1.2.1.88). Catalysed by 1-pyrroline-5-carboxylate dehydrogenase: pruA.
* 2-Oxoglutarate <=> L-Glutamate. L-Glutamate + NAD+ + H2O <=> 2-Oxoglutarate + Ammonia + NADH + H+ (R00243, EC 1.4.1.2). Catalysed by glutamate dehydrogenase: C7M71_010415.
* (4R)-4-Hydroxy-2-oxoglutarate <=> L-erythro-4-Hydroxyglutamate. L-erythro-4-Hydroxyglutamate + 2-Oxoglutarate <=> (4R)-4-Hydroxy-2-oxoglutarate + L-Glutamate (R05052, EC 2.6.1.1). Catalysed by aspartate aminotransferase: C7M71_012130.
* L-erythro-4-Hydroxyglutamate <=> L-1-Pyrroline-3-hydroxy-5-carboxylate. L-1-Pyrroline-3-hydroxy-5-carboxylate + NAD+ + 2 H2O <=> L-erythro-4-Hydroxyglutamate + NADH + H+ (R04444, EC 1.2.1.88). Catalysed by 1-pyrroline-5-carboxylate dehydrogenase: pruA.
* L-erythro-4-Hydroxyglutamate <=> L-1-Pyrroline-3-hydroxy-5-carboxylate. L-1-Pyrroline-3-hydroxy-5-carboxylate + NADP+ + 2 H2O <=> L-erythro-4-Hydroxyglutamate + NADPH + H+ (R04445, EC 1.2.1.88). Catalysed by 1-pyrroline-5-carboxylate dehydrogenase: pruA.
* L-erythro-4-Hydroxyglutamate <=> L-4-Hydroxyglutamate semialdehyde. L-erythro-4-Hydroxyglutamate + NADH + H+ <=> L-4-Hydroxyglutamate semialdehyde + NAD+ + H2O (R05051, EC 1.2.1.88). Catalysed by 1-pyrroline-5-carboxylate dehydrogenase: pruA.
* Glyoxylate <=> Glycolate. Glycolate + Acceptor <=> Glyoxylate + Reduced acceptor (R00476, EC 1.1.99.14). Catalysed by glycolate dehydrogenase FAD-linked subunit: C7M71_010220.
* Glycine <=> L-2-Amino-3-oxobutanoic acid. Acetyl-CoA + Glycine <=> CoA + L-2-Amino-3-oxobutanoic acid (R00371, EC 2.3.1.29). Catalysed by glycine C-acetyltransferase: C7M71_002265.
* Glycine <=> L-Threonine. L-Threonine <=> Glycine + Acetaldehyde (R00751, EC 4.1.2.48). Catalysed by threonine aldolase: C7M71_003675.
* L-Threonine <=> L-2-Amino-3-oxobutanoic acid. L-Threonine + NAD+ <=> L-2-Amino-3-oxobutanoic acid + NADH + H+ (R01465, EC 1.1.1.103). Catalysed by threonine 3-dehydrogenase: C7M71_002270.
* alpha-Aminopropiononitrile <=> Alanine. alpha-Aminopropiononitrile + 2 H2O <=> Alanine + Ammonia (R03542, EC 3.5.5.1). Catalysed by nitrilase: C7M71_004320.
* gamma-Amino-gamma-cyanobutanoate <=> Glutamate. gamma-Amino-gamma-cyanobutanoate + 2 H2O <=> Glutamate + Ammonia (R01887, EC 3.5.5.1). Catalysed by nitrilase: C7M71_004320.
* (S)-Lactate <=> Acetate. (S)-Lactate + Oxygen <=> Acetate + CO2 + H2O (R00319, EC 1.13.12.4). Catalysed by lactate 2-monooxygenase: C7M71_024050.
* Acetate <=> Acetyl adenylate. ATP + Acetate <=> Diphosphate + Acetyl adenylate (R00316, EC 6.2.1.1). Catalysed by acetyl-CoA synthetase: C7M71_005255, C7M71_005420, acs.
* Acetyl adenylate <=> Acetyl-CoA. Acetyl adenylate + CoA <=> AMP + Acetyl-CoA (R00236, EC 6.2.1.1). Catalysed by acetyl-CoA synthetase: C7M71_005255, C7M71_005420, acs.
* Acetaldehyde <=> Acetate. Acetaldehyde + NAD+ + H2O <=> Acetate + NADH + H+ (R00710, EC 1.2.1.3). Catalysed by aldehyde dehydrogenase (NAD+): C7M71_011010, C7M71_029985.
* Acetaldehyde <=> Acetate. Acetaldehyde + NADP+ + H2O <=> Acetate + NADPH + H+ (R00711, EC 1.2.1.-). Catalysed by aldehyde dehydrogenase: C7M71_027390.
* Acetyl phosphate <=> Acetate. Acetyl phosphate + H2O <=> Acetate + Orthophosphate (R00317, EC 3.6.1.7). Catalysed by acylphosphatase: C7M71_018400, C7M71_021520.
* Pyruvate <=> (R)-Lactate. (R)-Lactate + NAD+ <=> Pyruvate + NADH + H+ (R00704, EC 1.1.1.28). Catalysed by D-lactate dehydrogenase: C7M71_018200.
* Pyruvate <=> L-Cysteine. L-Cysteine + H2O <=> Hydrogen sulfide + Pyruvate + Ammonia (R00782, EC 4.4.1.13). Catalysed by cysteine-S-conjugate beta-lyase: C7M71_003915.
* L-Cystine <=> Thiocysteine. L-Cystine + H2O <=> Pyruvate + Ammonia + Thiocysteine (R02408, EC 4.4.1.13). Catalysed by cysteine-S-conjugate beta-lyase: C7M71_003915.
* L-Cysteate <=> 3-Sulfopyruvate. L-Cysteate + 2-Oxoglutarate <=> 3-Sulfopyruvate + L-Glutamate (R02433, EC 2.6.1.1). Catalysed by aspartate aminotransferase: C7M71_012130.
* D-Alanine <=> D-Alanyl-D-alanine. ATP + 2 D-Alanine <=> ADP + Orthophosphate + D-Alanyl-D-alanine (R01150, EC 6.3.2.4). Catalysed by D-alanine-D-alanine ligase: C7M71_010260, C7M71_021425.
* Pyruvate <=> Mercaptopyruvate. Mercaptopyruvate + Thioredoxin <=> Hydrogen sulfide + Pyruvate + Thioredoxin disulfide (R03105, EC 2.8.1.2). Catalysed by thiosulfate/3-mercaptopyruvate sulfurtransferase: C7M71_013470, C7M71_022880.
* Pyruvate <=> Acetate. Pyruvate + Ubiquinone + H2O <=> Acetate + Ubiquinol + CO2 (R03145, EC 1.2.5.1). Catalysed by pyruvate dehydrogenase (quinone): C7M71_027200.
* 3-Sulfinylpyruvate <=> 3-Sulfino-L-alanine. 3-Sulfino-L-alanine + 2-Oxoglutarate <=> 3-Sulfinylpyruvate + L-Glutamate (R02619, EC 2.6.1.1). Catalysed by aspartate aminotransferase: C7M71_012130.
* L-Cysteine + [Enzyme]-cysteine <=> [Enzyme]-S-sulfanylcysteine. [Enzyme]-cysteine + L-Cysteine <=> [Enzyme]-S-sulfanylcysteine + L-Alanine (R07460, EC 2.8.1.7). Catalysed by cysteine desulfurase: C7M71_006575, dndA (C7M71_014975), C7M71_021180.
* 3-Sulfino-L-alanine <=> Hypotaurine. 3-Sulfino-L-alanine <=> Hypotaurine + CO2 (R02466, EC 4.1.1.15). Catalysed by glutamate decarboxylase: C7M71_004585.
* Taurine <=> L-Cysteate. L-Cysteate <=> Taurine + CO2 (R01682, EC 4.1.1.15). Catalysed by glutamate decarboxylase: C7M71_004585.
* Taurine <=> Sulfoacetaldehyde. Taurine + 2-Oxoglutarate <=> Sulfoacetaldehyde + L-Glutamate (R01684, EC 2.6.1.55). Catalysed by taurine---2-oxoglutarate transaminase: C7M71_014285, C7M71_029905.
* Mercaptopyruvate <=> L-Cysteine. L-Cysteine + 2-Oxoglutarate <=> Mercaptopyruvate + Glutamate (R00896, EC 2.6.1.1). Catalysed by aspartate aminotransferase: C7M71_012130.
* Phosphoenolpyruvate <=> Pyruvate. Nucleoside triphosphate + Pyruvate <=> NDP + Phosphoenolpyruvate (R02320, EC 2.7.1.40). Catalysed by pyruvate kinase: pyk.
* Phosphoenolpyruvate <=> Enolpyruvoyl-2-diphospho-5'-guanosine. Phosphoenolpyruvate + GTP <=> Enolpyruvoyl-2-diphospho-5'-guanosine + Diphosphate (R12646, EC 2.7.7.105). Catalysed by 2-phospho-L-lactate/phosphoenolpyruvate guanylyltransferase: cofC, C7M71_029930.
* Enolpyruvoyl-2-diphospho-5'-guanosine <=> Dehydro coenzyme F420-0. Enolpyruvoyl-2-diphospho-5'-guanosine + 7,8-Didemethyl-8-hydroxy-5-deazariboflavin <=> GMP + Dehydro coenzyme F420-0 (R12648, EC 2.7.8.28). Catalysed by LPPG:FO 2-phospho-L-lactate transferase: C7M71_010635.
* Dehydro coenzyme F420-0 <=> Coenzyme F420-0. Coenzyme F420-0 + FMN <=> Dehydro coenzyme F420-0 + Reduced FMN (R12720, EC 1.3.8.17). Catalysed by dehydro coenzyme F420 reductase / coenzyme F420-0:L-glutamate ligase / coenzyme F420-1:gamma-L-glutamate ligase: C7M71_010640.
* Oxaloacetate <=> L-Aspartate. L-Aspartate + H2O + Oxygen <=> Oxaloacetate + Ammonia + Hydrogen peroxide (R00357, EC 1.4.3.16). Catalysed by L-aspartate oxidase: C7M71_017250.
* 2-Oxoglutarate <=> Succinyl-CoA. 2-Oxoglutarate + CoA + NAD+ <=> Succinyl-CoA + CO2 + NADH + H+ (R08549, EC 1.2.1.105). Catalysed by dihydrolipoyl dehydrogenase: lpdA; multifunctional 2-oxoglutarate metabolism enzyme: C7M71_020385.
* D-Glutamate <=> D-Glutamine. D-Glutamine + H2O <=> D-Glutamate + Ammonia (R01579, EC 3.5.1.2). Catalysed by phosphoribosylformylglycinamidine synthase subunit PurQ / glutaminase: C7M71_014220.
* (3S)-Citramalyl-CoA <=> Itaconyl-CoA. (3S)-Citramalyl-CoA <=> Itaconyl-CoA + H2O (R02491, EC 4.2.1.56). Catalysed by itaconyl-CoA hydratase: C7M71_005355.
* trans,trans-Farnesyl diphosphate <=> (1E,4S,5E,7R)-Germacra-1(10),5-dien-11-ol. trans,trans-Farnesyl diphosphate + H2O <=> (1E,4S,5E,7R)-Germacra-1(10),5-dien-11-ol + Diphosphate (R07647, EC 4.2.3.22). Catalysed by germacradienol/geosmin synthase: C7M71_007765.
* 2-Methylpropanoyl-CoA <=> 2-Methylprop-2-enoyl-CoA. 2-Methylpropanoyl-CoA + Acceptor <=> 2-Methylprop-2-enoyl-CoA + Reduced acceptor (R02661, EC 1.3.8.5, 1.3.8.7). Catalysed by acyl-CoA dehydrogenase: C7M71_000360, C7M71_000615, C7M71_004050, C7M71_026855, C7M71_030365; short-chain 2-methylacyl-CoA dehydrogenase: C7M71_009610.
* 2-Methylprop-2-enoyl-CoA <=> (S)-3-Hydroxyisobutyryl-CoA. 2-Methylprop-2-enoyl-CoA + H2O <=> (S)-3-Hydroxyisobutyryl-CoA (R04224, EC 4.2.1.17). Catalysed by enoyl-CoA hydratase: C7M71_021060.
* (S)-3-Hydroxyisobutyrate <=> (S)-Methylmalonate semialdehyde. (S)-3-Hydroxyisobutyrate + NAD+ <=> (S)-Methylmalonate semialdehyde + NADH + H+ (R05066, EC 1.1.1.31). Catalysed by 3-hydroxyisobutyrate dehydrogenase: C7M71_025550, C7M71_026690, C7M71_029185.
* (S)-Methylmalonate semialdehyde <=> Propanoyl-CoA. (S)-Methylmalonate semialdehyde + CoA + NAD+ <=> Propanoyl-CoA + CO2 + NADH + H+ (R00935, EC 1.2.1.27). Catalysed by malonate-semialdehyde dehydrogenase (acetylating) / methylmalonate-semialdehyde dehydrogenase: mmsA.
* (S)-Methylmalonate semialdehyde <=> Methylmalonate. (S)-Methylmalonate semialdehyde + NAD+ + H2O <=> Methylmalonate + NADH + H+ (R03869, EC 1.2.1.3). Catalysed by aldehyde dehydrogenase (NAD+): C7M71_011010, C7M71_029985.
* (S)-Methylmalonate semialdehyde <=> L-3-Aminoisobutanoate. L-3-Aminoisobutanoate + 2-Oxoglutarate <=> (S)-Methylmalonate semialdehyde + L-Glutamate (R04188, EC 2.6.1.22). Catalysed by 4-aminobutyrate aminotransferase / (S)-3-amino-2-methylpropionate transaminase / 5-aminovalerate transaminase: gabT.
